# Microbial metabolism in diverse environments - Postia placenta
KEGG pathway ppl01120
Organism: Postia placenta (Eukaryotes > Fungi > Basidiomycetes > Agaricomycetes)
Projected from a reference pathway through KEGG orthologs, so not all of it need apply to this organism.
Only part of this genome's gene assignments is listed here.
Class: Pathway map

Reactions
  3-Hydroxypropionyl-CoA <=> Propenoyl-CoA. 3-Hydroxypropionyl-CoA <=> Propenoyl-CoA + H2O (R03045, EC 4.2.1.17). Catalysed by enoyl-CoA hydratase: POSPLDRAFT_88581.
  Fumarate <=> (S)-Malate. (S)-Malate <=> Fumarate + H2O (R01082, EC 4.2.1.2). Catalysed by fumarate hydratase, class II: POSPLDRAFT_86820.
  Crotonoyl-CoA <=> (S)-3-Hydroxybutanoyl-CoA. (S)-3-Hydroxybutanoyl-CoA <=> Crotonoyl-CoA + H2O (R03026, EC 4.2.1.17). Catalysed by enoyl-CoA hydratase: POSPLDRAFT_88581.
  Citrate <=> Acetyl-CoA. ATP + Citrate + CoA <=> ADP + Orthophosphate + Acetyl-CoA + Oxaloacetate (R00352, EC 2.3.3.8). Catalysed by ATP citrate (pro-S)-lyase: POSPLDRAFT_106430.
  2-Oxoglutarate + Acetyl-CoA <=> (R)-2-Hydroxybutane-1,2,4-tricarboxylate. Acetyl-CoA + H2O + 2-Oxoglutarate <=> (R)-2-Hydroxybutane-1,2,4-tricarboxylate + CoA (R00271, EC 2.3.3.14). Catalysed by homocitrate synthase: POSPLDRAFT_89192.
  Oxaloacetate + Acetyl-CoA <=> Citrate. Citrate + CoA <=> Acetyl-CoA + H2O + Oxaloacetate (R00351, EC 2.3.3.1). Catalysed by citrate synthase: POSPLDRAFT_101506, POSPLDRAFT_98960.
  3-Phospho-D-glycerate <=> 3-Phospho-D-glyceroyl phosphate. ATP + 3-Phospho-D-glycerate <=> ADP + 3-Phospho-D-glyceroyl phosphate (R01512, EC 2.7.2.3). Catalysed by phosphoglycerate kinase: POSPLDRAFT_36276.
  D-Fructose 6-phosphate + D-Glyceraldehyde 3-phosphate <=> D-Erythrose 4-phosphate + D-Xylulose 5-phosphate (R01067, EC 2.2.1.1). Catalysed by transketolase: POSPLDRAFT_94451.
  Sedoheptulose 7-phosphate + D-Glyceraldehyde 3-phosphate <=> D-Ribose 5-phosphate + D-Xylulose 5-phosphate (R01641, EC 2.2.1.1). Catalysed by transketolase: POSPLDRAFT_94451.
  Glutaryl-CoA <=> Crotonoyl-CoA. Glutaryl-CoA + Electron-transferring flavoprotein <=> Crotonoyl-CoA + Reduced electron-transferring flavoprotein + CO2 (R02488, EC 1.3.8.6). Catalysed by glutaryl-CoA dehydrogenase: POSPLDRAFT_89240, POSPLDRAFT_96011.
  Hydroxypyruvate <=> D-Glycerate. D-Glycerate + NAD+ <=> Hydroxypyruvate + NADH + H+ (R01388, EC 1.1.1.26, 1.1.1.81). Catalysed by glyoxylate reductase: POSPLDRAFT_100858; glyoxylate/hydroxypyruvate reductase: POSPLDRAFT_88070.
  D-Fructose 6-phosphate <=> alpha-D-Glucose 6-phosphate. alpha-D-Glucose 6-phosphate <=> D-Fructose 6-phosphate (R13199, EC 5.3.1.9). Catalysed by glucose-6-phosphate isomerase: POSPLDRAFT_96734.
  alpha-D-Glucose 6-phosphate <=> beta-D-Glucose 6-phosphate (R02739, EC 5.3.1.9). Catalysed by glucose-6-phosphate isomerase: POSPLDRAFT_96734.
  5-Carboxy-2-pentenoyl-CoA <=> (3S)-3-Hydroxyadipyl-CoA. 5-Carboxy-2-pentenoyl-CoA + H2O <=> (3S)-3-Hydroxyadipyl-CoA (R06942, EC 4.2.1.17). Catalysed by enoyl-CoA hydratase: POSPLDRAFT_88581.
  (3S)-3-Hydroxyadipyl-CoA <=> 3-Oxoadipyl-CoA. (3S)-3-Hydroxyadipyl-CoA + NAD+ <=> 3-Oxoadipyl-CoA + NADH + H+ (R06941, EC 1.1.1.157). Catalysed by 3-hydroxybutyryl-CoA dehydrogenase: POSPLDRAFT_88727.
  Acetate <=> Acetyl phosphate. ATP + Acetate <=> ADP + Acetyl phosphate (R00315, EC 2.7.2.1). Catalysed by acetate kinase: POSPLDRAFT_87730.
  D-Galactonate <=> 2-Dehydro-3-deoxy-D-galactonate. D-Galactonate <=> 2-Dehydro-3-deoxy-D-galactonate + H2O (R03033, EC 4.2.1.6). Catalysed by galactonate dehydratase: POSPLDRAFT_88529, POSPLDRAFT_90226.
  L-Aspartate <=> 4-Phospho-L-aspartate. ATP + L-Aspartate <=> ADP + 4-Phospho-L-aspartate (R00480, EC 2.7.2.4). Catalysed by aspartate kinase: POSPLDRAFT_93147.
  Sulfite <=> Hydrogen sulfide. Hydrogen sulfide + 3 NADP+ + 3 H2O <=> Sulfite + 3 NADPH + 3 H+ (R00858, EC 1.8.1.2). Catalysed by sulfite reductase (NADPH) hemoprotein beta-component: POSPLDRAFT_103436.
  Acetaldehyde <=> Acetate. Acetaldehyde + NAD+ + H2O <=> Acetate + NADH + H+ (R00710, EC 1.2.1.3). Catalysed by aldehyde dehydrogenase (NAD+): POSPLDRAFT_22241.
  Ethylene oxide <=> Ethylene glycol. Ethylene oxide + H2O <=> Ethylene glycol (R05842, EC 3.3.2.10). Catalysed by soluble epoxide hydrolase / lipid-phosphate phosphatase: POSPLDRAFT_103326.
  Glycolate <=> Glyoxylate. Glycolate + NADP+ <=> Glyoxylate + NADPH + H+ (R00465, EC 1.1.1.79). Catalysed by glyoxylate/hydroxypyruvate reductase: POSPLDRAFT_88070.
  Glycolate <=> Glyoxylate. Glycolate + NAD+ <=> Glyoxylate + NADH + H+ (R00717, EC 1.1.1.26). Catalysed by glyoxylate reductase: POSPLDRAFT_100858.
  Pyruvate + Succinate semialdehyde <=> 2,4-Dihydroxyhept-2-enedioate. Succinate semialdehyde + Pyruvate <=> 2,4-Dihydroxyhept-2-enedioate (R01647, EC 4.1.2.52). Catalysed by 4-hydroxy-2-oxoheptanedioate aldolase: POSPLDRAFT_27048, POSPLDRAFT_27049.
  (S)-3-Hydroxybutanoyl-CoA <=> Acetoacetyl-CoA. (S)-3-Hydroxybutanoyl-CoA + NADP+ <=> Acetoacetyl-CoA + NADPH + H+ (R01976, EC 1.1.1.157). Catalysed by 3-hydroxybutyryl-CoA dehydrogenase: POSPLDRAFT_88727.
  4-Aminobutanoate <=> Succinate semialdehyde. 4-Aminobutanoate + 2-Oxoglutarate <=> Succinate semialdehyde + L-Glutamate (R01648, EC 2.6.1.19). Catalysed by 4-aminobutyrate aminotransferase: POSPLDRAFT_89437.
  5-Aminolevulinate <=> Porphobilinogen. 2 5-Aminolevulinate <=> Porphobilinogen + 2 H2O (R00036, EC 4.2.1.24). Catalysed by porphobilinogen synthase: POSPLDRAFT_102726, POSPLDRAFT_98872.
  Precorrin 2 <=> Sirohydrochlorin. Precorrin 2 + NAD+ <=> Sirohydrochlorin + NADH + H+ (R03947, EC 1.3.1.76). Catalysed by precorrin-2 dehydrogenase / sirohydrochlorin ferrochelatase: POSPLDRAFT_25647, POSPLDRAFT_25648.
  Isocitrate <=> 2-Oxoglutarate. Isocitrate + NAD+ <=> 2-Oxoglutarate + CO2 + NADH + H+ (R00709, EC 1.1.1.41). Catalysed by isocitrate dehydrogenase (NAD+): POSPLDRAFT_42718.
  D-Fructose 6-phosphate <=> D-Erythrose 4-phosphate. D-Fructose 6-phosphate + Orthophosphate <=> Acetyl phosphate + D-Erythrose 4-phosphate + H2O (R00761, EC 4.1.2.22). Catalysed by xylulose-5-phosphate/fructose-6-phosphate phosphoketolase: POSPLDRAFT_39459.
  Hydrogen sulfide + O-Acetyl-L-serine <=> Acetate + L-Cysteine. O-Acetyl-L-serine + Hydrogen sulfide <=> L-Cysteine + Acetate (R00897, EC 2.5.1.47). Catalysed by cysteine synthase: POSPLDRAFT_89722; O-acetylhomoserine/O-acetylserine sulfhydrylase: POSPLDRAFT_22840.
  alpha-D-Glucose 6-phosphate <=> beta-D-Fructose 6-phosphate (R02740, EC 5.3.1.9). Catalysed by glucose-6-phosphate isomerase: POSPLDRAFT_96734.
  Phenol <=> Catechol. Phenol + Oxygen + NADPH + H+ <=> Catechol + NADP+ + H2O (R00815, EC 1.14.13.7). Catalysed by phenol 2-monooxygenase (NADPH): POSPLDRAFT_101011, POSPLDRAFT_90902.
  Formate <=> CO2. Formate + NAD+ <=> H+ + CO2 + NADH (R00519, EC 1.17.1.9). Catalysed by formate dehydrogenase: POSPLDRAFT_89897, POSPLDRAFT_98518.
  3-Cresol <=> 2,3-Dihydroxytoluene. 3-Cresol + Oxygen + NADPH + H+ <=> 2,3-Dihydroxytoluene + NADP+ + H2O (R03566, EC 1.14.13.7). Catalysed by phenol 2-monooxygenase (NADPH): POSPLDRAFT_101011, POSPLDRAFT_90902.
  Salicylate <=> Catechol. Salicylate + Oxygen + NADH + H+ <=> Catechol + CO2 + NAD+ + H2O (R00818, EC 1.14.13.1). Catalysed by salicylate hydroxylase: POSPLDRAFT_105326, POSPLDRAFT_23052, POSPLDRAFT_32625, POSPLDRAFT_32934, POSPLDRAFT_87724.
  Allantoate <=> (S)-Ureidoglycolate + Urea. Allantoate + H2O <=> (S)-Ureidoglycolate + Urea (R02422, EC 3.5.3.4). Catalysed by allantoicase: POSPLDRAFT_134889, POSPLDRAFT_134960.
  Urea <=> Cyanamide. Urea <=> Cyanamide + H2O (R00778, EC 4.2.1.69). Catalysed by cyanamide hydratase: POSPLDRAFT_95035.
  Urea <=> HCO3- + Ammonia. Urea + 2 H2O <=> HCO3- + 2 Ammonia (R13420, EC 3.5.1.5). Catalysed by urease: POSPLDRAFT_89455, POSPLDRAFT_91652.
  Ammonia <=> L-Glutamine. ATP + L-Glutamate + Ammonia <=> ADP + Orthophosphate + L-Glutamine (R00253, EC 6.3.1.2). Catalysed by glutamine synthetase: POSPLDRAFT_91180.
  Acrylic acid <=> Acrylamide. Acrylic acid + Ammonia <=> Acrylamide + H2O (R05551, EC 3.5.1.4). Catalysed by amidase: POSPLDRAFT_100076, POSPLDRAFT_91989, POSPLDRAFT_99906.
  Sulfite <=> Sulfate. Sulfite + Oxygen + H2O <=> Sulfate + Hydrogen peroxide (R00533, EC 1.8.3.1). Catalysed by sulfite oxidase: POSPLDRAFT_87743.
  Methanol <=> Formaldehyde. Methanol + Oxygen <=> Formaldehyde + Hydrogen peroxide (R00608, EC 1.1.3.13). Catalysed by alcohol oxidase: POSPLDRAFT_91693.
  Ethanol <=> Acetaldehyde. Ethanol + NADP+ <=> Acetaldehyde + NADPH + H+ (R00746, EC 1.1.1.2). Catalysed by alcohol dehydrogenase (NADP+): POSPLDRAFT_106595, POSPLDRAFT_88715, POSPLDRAFT_89504.
  Ethanol <=> Acetaldehyde. Ethanol + NAD+ <=> Acetaldehyde + NADH + H+ (R00754, EC 1.1.1.1). Catalysed by alcohol dehydrogenase, propanol-preferring: POSPLDRAFT_88101.
  alpha-D-Glucose <=> beta-D-Glucose (R01602, EC 5.1.3.3). Catalysed by aldose 1-epimerase: POSPLDRAFT_102156, POSPLDRAFT_93071.
  D-Glucono-1,5-lactone <=> D-Gluconic acid. D-Glucono-1,5-lactone + H2O <=> D-Gluconic acid (R01519, EC 3.1.1.17). Catalysed by gluconolactonase: POSPLDRAFT_107554.
  beta-D-Glucose <=> beta-D-Glucose 6-phosphate. ATP + beta-D-Glucose <=> ADP + beta-D-Glucose 6-phosphate (R01600, EC 2.7.1.1). Catalysed by hexokinase: POSPLDRAFT_92142.
  alpha-D-Glucose <=> alpha-D-Glucose 6-phosphate. ATP + alpha-D-Glucose <=> ADP + alpha-D-Glucose 6-phosphate (R01786, EC 2.7.1.1). Catalysed by hexokinase: POSPLDRAFT_92142.
  Benzoyl phosphate <=> Benzoate. Benzoyl phosphate + H2O <=> Benzoate + Orthophosphate (R01421, EC 3.6.1.7). Catalysed by acylphosphatase: POSPLDRAFT_96029.
  Pyridoxamine <=> Pyridoxal. Pyridoxamine + H2O + Oxygen <=> Pyridoxal + Ammonia + Hydrogen peroxide (R01710, EC 1.4.3.5). Catalysed by pyridoxamine 5'-phosphate oxidase: POSPLDRAFT_91094, POSPLDRAFT_97985.
  Pyridoxine <=> Pyridoxal. Pyridoxine + Oxygen <=> Pyridoxal + Hydrogen peroxide (R01711, EC 1.4.3.5). Catalysed by pyridoxamine 5'-phosphate oxidase: POSPLDRAFT_91094, POSPLDRAFT_97985.
  L-Threonine <=> Glycine. L-Threonine <=> Glycine + Acetaldehyde (R00751, EC 4.1.2.48). Catalysed by threonine aldolase: POSPLDRAFT_96213.
  Pectate <=> Digalacturonate. Pectate + H2O <=> Digalacturonate + Pectate (R02360, EC 3.2.1.15). Catalysed by polygalacturonase: POSPLDRAFT_43189, POSPLDRAFT_43190.
  Digalacturonate <=> D-Galacturonate. Digalacturonate + H2O <=> 2 D-Galacturonate (R07413, EC 3.2.1.67). Catalysed by galacturan 1,4-alpha-galacturonidase: POSPLDRAFT_104059, POSPLDRAFT_105711, POSPLDRAFT_134788.
  L-Rhamnofuranose <=> L-Rhamnono-1,4-lactone. L-Rhamnofuranose + NAD+ <=> L-Rhamnono-1,4-lactone + NADH + H+ (R03942, EC 1.1.1.173). Catalysed by L-rhamnose 1-dehydrogenase: POSPLDRAFT_87849.
  epsilon-Caprolactone <=> 6-Hydroxyhexanoic acid. epsilon-Caprolactone + H2O <=> 6-Hydroxyhexanoic acid (R03751, EC 3.1.1.17). Catalysed by gluconolactonase: POSPLDRAFT_107554.
  6-Hydroxyhexanoic acid <=> Adipate semialdehyde. 6-Hydroxyhexanoic acid + NADP+ <=> Adipate semialdehyde + NADPH + H+ (R05231, EC 1.1.1.2). Catalysed by alcohol dehydrogenase (NADP+): POSPLDRAFT_106595, POSPLDRAFT_88715, POSPLDRAFT_89504.
  3-Hydroxy-3-(4-methylpent-3-en-1-yl)glutaryl-CoA <=> 7-Methyl-3-oxo-6-octenoyl-CoA. 3-Hydroxy-3-(4-methylpent-3-en-1-yl)glutaryl-CoA <=> 7-Methyl-3-oxo-6-octenoyl-CoA + Acetate (R08090, EC 4.1.3.4). Catalysed by hydroxymethylglutaryl-CoA lyase: POSPLDRAFT_102376, POSPLDRAFT_33879.
  Chloroacetaldehyde <=> Chloroacetic acid. Chloroacetaldehyde + NAD+ + H2O <=> Chloroacetic acid + NADH + H+ (R05286, EC 1.2.1.3). Catalysed by aldehyde dehydrogenase (NAD+): POSPLDRAFT_22241.
  trans-3-Chloro-2-propene-1-ol <=> trans-3-Chloroallyl aldehyde. trans-3-Chloro-2-propene-1-ol + NAD+ <=> trans-3-Chloroallyl aldehyde + NADH + H+ (R05233, EC 1.1.1.1). Catalysed by alcohol dehydrogenase, propanol-preferring: POSPLDRAFT_88101.
  trans-3-Chloroallyl aldehyde <=> trans-3-Chloroacrylic acid. trans-3-Chloroallyl aldehyde + H2O <=> trans-3-Chloroacrylic acid + 2 H+ (R05237, EC 1.2.1.3). Catalysed by aldehyde dehydrogenase (NAD+): POSPLDRAFT_22241.
  cis-3-Chloro-2-propene-1-ol <=> cis-3-Chloroallyl aldehyde. cis-3-Chloro-2-propene-1-ol + NAD+ <=> cis-3-Chloroallyl aldehyde + NADH + H+ (R05234, EC 1.1.1.1). Catalysed by alcohol dehydrogenase, propanol-preferring: POSPLDRAFT_88101.
  cis-3-Chloroallyl aldehyde <=> cis-3-Chloroacrylic acid. cis-3-Chloroallyl aldehyde + H2O <=> cis-3-Chloroacrylic acid + 2 H+ (R05238, EC 1.2.1.3). Catalysed by aldehyde dehydrogenase (NAD+): POSPLDRAFT_22241.
  1-Hydroxy-2-naphthoate <=> Naphthalene-1,2-diol. 1-Hydroxy-2-naphthoate + NADH + H+ + Oxygen <=> Naphthalene-1,2-diol + CO2 + NAD+ + H2O (R05632, EC 1.14.13.1). Catalysed by salicylate hydroxylase: POSPLDRAFT_105326, POSPLDRAFT_23052, POSPLDRAFT_32625, POSPLDRAFT_32934, POSPLDRAFT_87724.
  3-Methylsalicylate <=> 2,3-Dihydroxytoluene. 3-Methylsalicylate + Oxygen + NADH + H+ <=> 2,3-Dihydroxytoluene + NAD+ + CO2 + H2O (R06915, EC 1.14.13.1). Catalysed by salicylate hydroxylase: POSPLDRAFT_105326, POSPLDRAFT_23052, POSPLDRAFT_32625, POSPLDRAFT_32934, POSPLDRAFT_87724.
  1-Hydroxymethylnaphthalene <=> 1-Naphthaldehyde. 1-Hydroxymethylnaphthalene + NAD+ <=> 1-Naphthaldehyde + NADH + H+ (R06917, EC 1.1.1.1). Catalysed by alcohol dehydrogenase, propanol-preferring: POSPLDRAFT_88101.
  (2-Naphthyl)methanol <=> 2-Naphthaldehyde. (2-Naphthyl)methanol + NAD+ <=> 2-Naphthaldehyde + NADH + H+ (R06927, EC 1.1.1.1). Catalysed by alcohol dehydrogenase, propanol-preferring: POSPLDRAFT_88101.
  4-Hydroxymethylsalicylate <=> 4-Hydroxymethylcatechol. 4-Hydroxymethylsalicylate + Oxygen + NADH + H+ <=> 4-Hydroxymethylcatechol + NAD+ + H2O + CO2 (R06936, EC 1.14.13.1). Catalysed by salicylate hydroxylase: POSPLDRAFT_105326, POSPLDRAFT_23052, POSPLDRAFT_32625, POSPLDRAFT_32934, POSPLDRAFT_87724.
  4-Methylsalicylate <=> 4-Methylcatechol. 4-Methylsalicylate + Oxygen + NADH + H+ <=> 4-Methylcatechol + NAD+ + H2O + CO2 (R06939, EC 1.14.13.1). Catalysed by salicylate hydroxylase: POSPLDRAFT_105326, POSPLDRAFT_23052, POSPLDRAFT_32625, POSPLDRAFT_32934, POSPLDRAFT_87724.
  2-Phenylacetamide <=> Phenylacetic acid. 2-Phenylacetamide + H2O <=> Phenylacetic acid + Ammonia (R02540, EC 3.5.1.4). Catalysed by amidase: POSPLDRAFT_100076, POSPLDRAFT_91989, POSPLDRAFT_99906.
  Benzamide <=> Benzoate. Benzamide + H2O <=> Benzoate + Ammonia (R05590, EC 3.5.1.4). Catalysed by amidase: POSPLDRAFT_100076, POSPLDRAFT_91989, POSPLDRAFT_99906.
  L-Rhamnose <=> L-Rhamnono-1,4-lactone. L-Rhamnose + NADP+ <=> L-Rhamnono-1,4-lactone + NADPH + H+ (R10788, EC 1.1.1.377, 1.1.1.378). Catalysed by L-rhamnose 1-dehydrogenase: POSPLDRAFT_87849.
  L-Rhamnose <=> L-Rhamnono-1,4-lactone. L-Rhamnose + NAD+ <=> L-Rhamnono-1,4-lactone + NADH + H+ (R10995, EC 1.1.1.378). Catalysed by L-rhamnose 1-dehydrogenase: POSPLDRAFT_87849.
